Reactions with no subsystem in Escherichia coli (genome 562.46200) (part 4 of 4)
Subsystem of BiGGr 562_46200, a genome-scale metabolic model of Escherichia coli (genome 562.46200). It holds 578 reactions and 252 genes.

- 1-octadec-11-enoyl-sn-glycerol 3-phosphate + H2O → sn-glycerol 3-phosphate(2-) + hydron + oleate in the periplasm. Lysophospholipase L1 (2-acylglycerophosphotidate, n-C18:1) (periplasm), encoded by AFEMPKIA_03187.
- H2O + 1,2-dioctadec-11-enoyl-sn-glycerol 3-phosphate → 1,2-di-[(11Z)-octadecenoyl]glycerol + phosphate in the periplasm. Phosphatidate phosphatase (periplasmic, n-C18:1), encoded by AFEMPKIA_02454.
- H2O + Phosphatidylglycerol (dioctadec-11-enoyl, n-C18:1) → 2-Acyl-sn-glycero-3-phosphoglycerol (n-C18:1) + hydron + oleate in the periplasm. Phospholipase A1 (phosphatidylglycerol, n-C18:1) (periplasm), encoded by AFEMPKIA_04359.
- H2O + Phosphatidylglycerol (dioctadec-11-enoyl, n-C18:1) → 1-Acyl-sn-glycero-3-phosphoglycerol (n-C18:1) + hydron + oleate in the periplasm. Phospholipase A2 (phosphatidylglycerol, n-C18:1) (periplasm), encoded by AFEMPKIA_04359.
- 1-Acyl-sn-glycero-3-phosphoglycerol (n-C18:1) + H2O → sn-glycero-3-phosphoglycerol(1-) + hydron + oleate in the periplasm. Lysophospholipase L1 (2-acylglycerophosphoglycerol, n-C18:1) (periplasm), encoded by AFEMPKIA_03187.
- 2 Phosphatidylglycerol (didodecanoyl, n-C12:0) ⇌ Cardiolipin (tetradodecanoyl, n-C12:0) + glycerol in the periplasm. Cardiolipin synthase (periplasmic, n-C12:0), encoded by AFEMPKIA_02917 or AFEMPKIA_02486.
- Cardiolipin (tetradodecanoyl, n-C12:0) + H2O → hydron + 1,2-didodecanoyl-sn-glycerol 3-phosphate + Phosphatidylglycerol (didodecanoyl, n-C12:0) in the periplasm. Cardiolipin hydrolase (periplasm, n-C12:0), no gene assigned.
- H2O + 1,2-didodecanoyl-sn-glycerol 3-phosphate → 1,2-dilauroyl-sn-glycerol + phosphate in the periplasm. Phosphatidate phosphatase (periplasmic, n-C12:0), encoded by AFEMPKIA_02454.
- H2O + 1,2-didodecanoyl-sn-glycerol 3-phosphate → 1-lauroyl-sn-glycerol 3-phosphate(2-) + dodecanoate + hydron in the periplasm. Phospholipase A2 (phosphatidate, n-C12:0) (periplasm), encoded by AFEMPKIA_04359.
- H2O + 1,2-didodecanoyl-sn-glycerol 3-phosphate → 2-dodecanoyl-sn-glycerol 3-phosphate + dodecanoate in the periplasm. Phospholipase A1 (phosphatidate, n-C12:0) (periplasm), encoded by AFEMPKIA_04359.
- H2O + Phosphatidylglycerol (didodecanoyl, n-C12:0) → 2-Acyl-sn-glycero-3-phosphoglycerol (n-C12:0) + dodecanoate + hydron in the periplasm. Phospholipase A1 (phosphatidylglycerol, n-C12:0) (periplasm), encoded by AFEMPKIA_04359.
- H2O + Phosphatidylglycerol (didodecanoyl, n-C12:0) → 1-Acyl-sn-glycero-3-phosphoglycerol (n-C12:0) + dodecanoate + hydron in the periplasm. Phospholipase A2 (phosphatidylglycerol, n-C12:0) (periplasm), encoded by AFEMPKIA_04359.
- 1-Acyl-sn-glycero-3-phosphoglycerol (n-C12:0) + H2O → dodecanoate + sn-glycero-3-phosphoglycerol(1-) + hydron in the periplasm. Lysophospholipase L1 (2-acylglycerophosphoglycerol, n-C12:0) (periplasm), encoded by AFEMPKIA_03187.
- 2 Phosphatidylglycerol (dihexadecanoyl, n-C16:0) ⇌ Cardiolipin (tetrahexadecanoyl, n-C16:0) + glycerol in the periplasm. Cardiolipin synthase (periplasmic, n-C16:0), encoded by AFEMPKIA_02917 or AFEMPKIA_02486.
- Cardiolipin (tetrahexadecanoyl, n-C16:0) + H2O → hydron + 1,2-dihexadecanoyl-sn-glycerol-3-phosphate(2-) + Phosphatidylglycerol (dihexadecanoyl, n-C16:0) in the periplasm. Cardiolipin hydrolase (periplasm, n-C16:0), no gene assigned.
- Applipoprotein + Phosphatidylglycerol (dihexadecanoyl, n-C16:0) → 2-Acyl-sn-glycero-3-phosphoglycerol (n-C16:0) + Lipoprotein in the periplasm. Apolipoprotein N-acyltransferase (phosphatidylglycerol, periplasm), encoded by AFEMPKIA_02099 and AFEMPKIA_03060.
- H2O + Phosphatidylglycerol (dihexadecanoyl, n-C16:0) → 1-hexadecanoyl-sn-glycero-3-phospho-(1'-sn-glycerol)(1-) + hydron + hexadecanoate in the periplasm. Phospholipase A2 (phosphatidylglycerol, n-C16:0) (periplasm), encoded by AFEMPKIA_04359.
- H2O + Phosphatidylglycerol (dihexadecanoyl, n-C16:0) → 2-Acyl-sn-glycero-3-phosphoglycerol (n-C16:0) + hydron + hexadecanoate in the periplasm. Phospholipase A1 (phosphatidylglycerol, n-C16:0) (periplasm), encoded by AFEMPKIA_04359.
- H2O + 1,2-dihexadecanoyl-sn-glycerol-3-phosphate(2-) → 2-hexadecanoyl-sn-glycerol 3-phosphate + hexadecanoate in the periplasm. Phospholipase A1 (phosphatidate, n-C16:0) (periplasm), encoded by AFEMPKIA_04359.
- 2 Phosphatidylglycerol (dihexadec-9-enoyl, n-C16:1) ⇌ Cardiolipin (tetrahexadec-9-enoyl, n-C16:1) + glycerol in the periplasm. Cardiolipin synthase (periplasmic, n-C16:1), encoded by AFEMPKIA_02486 or AFEMPKIA_02917.
- Cardiolipin (tetrahexadec-9-enoyl, n-C16:1) + H2O → hydron + 1,2-dihexadec-9-enoyl-sn-glycerol 3-phosphate + Phosphatidylglycerol (dihexadec-9-enoyl, n-C16:1) in the periplasm. Cardiolipin hydrolase (periplasm, n-C16:1), no gene assigned.
- H2O + 1,2-dihexadec-9-enoyl-sn-glycerol 3-phosphate → 1,2-di-palmitoleoyl-2-sn-glycerol + phosphate in the periplasm. Phosphatidate phosphatase (periplasmic, n-C16:1), encoded by AFEMPKIA_02454.
- H2O + 1,2-dihexadec-9-enoyl-sn-glycerol 3-phosphate → 1-hexadec-9-enoyl-sn-glycerol 3-phosphate + hydron + palmitoleate in the periplasm. Phospholipase A2 (phosphatidate, n-C16:1) (periplasm), encoded by AFEMPKIA_04359.
- 1-hexadec-9-enoyl-sn-glycerol 3-phosphate + H2O → sn-glycerol 3-phosphate(2-) + hydron + palmitoleate in the periplasm. Lysophospholipase L1 (2-acylglycerophosphotidate, n-C16:1) (periplasm), encoded by AFEMPKIA_03187.
- H2O + 1,2-dihexadec-9-enoyl-sn-glycerol 3-phosphate → 2-hexadec-9-enoyl-sn-glycerol 3-phosphate + palmitoleate in the periplasm. Phospholipase A1 (phosphatidate, n-C16:1) (periplasm), encoded by AFEMPKIA_04359.
- H2O + Phosphatidylglycerol (dihexadec-9-enoyl, n-C16:1) → 2-Acyl-sn-glycero-3-phosphoglycerol (n-C16:1) + hydron + palmitoleate in the periplasm. Phospholipase A1 (phosphatidylglycerol, n-C16:1) (periplasm), encoded by AFEMPKIA_04359.
- H2O + Phosphatidylglycerol (dihexadec-9-enoyl, n-C16:1) → 1-Acyl-sn-glycero-3-phosphoglycerol (n-C16:1) + hydron + palmitoleate in the periplasm. Phospholipase A2 (phosphatidylglycerol, n-C16:1) (periplasm), encoded by AFEMPKIA_04359.
- 1-Acyl-sn-glycero-3-phosphoglycerol (n-C16:1) + H2O → sn-glycero-3-phosphoglycerol(1-) + hydron + palmitoleate in the periplasm. Lysophospholipase L1 (2-acylglycerophosphoglycerol, n-C16:1) (periplasm), encoded by AFEMPKIA_03187.
- 2 Phosphatidylglycerol (ditetradec-7-enoyl, n-C14:1) ⇌ Cardiolipin (tetratetradec-7-enoyl, n-C14:1) + glycerol in the periplasm. Cardiolipin synthase (periplasmic, n-C14:1), encoded by AFEMPKIA_02486 or AFEMPKIA_02917.
- Cardiolipin (tetratetradec-7-enoyl, n-C14:1) + H2O → hydron + 1,2-ditetradec-7-enoyl-sn-glycerol 3-phosphate + Phosphatidylglycerol (ditetradec-7-enoyl, n-C14:1) in the periplasm. Cardiolipin hydrolase (periplasm, n-C14:1), no gene assigned.
- H2O + 1,2-ditetradec-7-enoyl-sn-glycerol 3-phosphate → 1,2-di-(7Z-tetradecenoyl)-sn-glycerol + phosphate in the periplasm. Phosphatidate phosphatase (periplasmic, n-C14:1), encoded by AFEMPKIA_02454.
- H2O + 1,2-ditetradec-7-enoyl-sn-glycerol 3-phosphate → 1-tetradec-7-enoyl-sn-glycerol 3-phosphate + hydron + myristoleate in the periplasm. Phospholipase A2 (phosphatidate, n-C14:1) (periplasm), encoded by AFEMPKIA_04359.
- 1-tetradec-7-enoyl-sn-glycerol 3-phosphate + H2O → sn-glycerol 3-phosphate(2-) + hydron + myristoleate in the periplasm. Lysophospholipase L1 (2-acylglycerophosphotidate, n-C14:1) (periplasm), encoded by AFEMPKIA_03187.
- H2O + 1,2-ditetradec-7-enoyl-sn-glycerol 3-phosphate → 2-tetradec-7-enoyl-sn-glycerol 3-phosphate + myristoleate in the periplasm. Phospholipase A1 (phosphatidate, n-C14:1) (periplasm), encoded by AFEMPKIA_04359.
- H2O + Phosphatidylglycerol (ditetradec-7-enoyl, n-C14:1) → 2-Acyl-sn-glycero-3-phosphoglycerol (n-C14:1) + hydron + myristoleate in the periplasm. Phospholipase A1 (phosphatidylglycerol, n-C14:1) (periplasm), encoded by AFEMPKIA_04359.
- H2O + Phosphatidylglycerol (ditetradec-7-enoyl, n-C14:1) → 1-Acyl-sn-glycero-3-phosphoglycerol (n-C14:1) + hydron + myristoleate in the periplasm. Phospholipase A2 (phosphatidylglycerol, n-C14:1) (periplasm), encoded by AFEMPKIA_04359.
- 1-Acyl-sn-glycero-3-phosphoglycerol (n-C14:1) + H2O → sn-glycero-3-phosphoglycerol(1-) + hydron + myristoleate in the periplasm. Lysophospholipase L1 (2-acylglycerophosphoglycerol, n-C14:1) (periplasm), encoded by AFEMPKIA_03187.
- H2O + Phosphatidylglycerophosphate (ditetradec-7-enoyl, n-C14:1) → Phosphatidylglycerol (ditetradec-7-enoyl, n-C14:1) + phosphate in the periplasm. Phosphatidylglycerol phosphate phosphatase (periplasm, n-C14:1), encoded by AFEMPKIA_03263 or AFEMPKIA_02454.
- H2O + Phosphatidylglycerophosphate (dihexadecanoyl, n-C16:0) → Phosphatidylglycerol (dihexadecanoyl, n-C16:0) + phosphate in the periplasm. Phosphatidylglycerol phosphate phosphatase (periplasm, n-C16:0), encoded by AFEMPKIA_03263 or AFEMPKIA_02454.
- H2O + Phosphatidylglycerophosphate (dioctadecanoyl, n-C18:0) → Phosphatidylglycerol (dioctadecanoyl, n-C18:0) + phosphate in the periplasm. Phosphatidylglycerol phosphate phosphatase (periplasm, n-C18:0), encoded by AFEMPKIA_03263 or AFEMPKIA_02454.
- 2-tetradec-7-enoyl-sn-glycerol 3-phosphate + H2O → sn-glycerol 3-phosphate(2-) + 2 hydron + myristoleate in the cytosol. Lysophospholipase L2 (2-acylglycerophosphotidate, n-C14:1), encoded by AFEMPKIA_04355.
- CDP-dipalmitoyl-sn-glycerol(2-) + sn-glycerol 3-phosphate(2-) → cytidine 5'-monophosphate(2-) + hydron + Phosphatidylglycerophosphate (dihexadecanoyl, n-C16:0) in the cytosol. Phosphatidylglycerol synthase (n-C16:0), encoded by AFEMPKIA_01871.
- H2O + Phosphatidylglycerophosphate (dihexadecanoyl, n-C16:0) → Phosphatidylglycerol (dihexadecanoyl, n-C16:0) + phosphate in the cytosol. Phosphatidylglycerol phosphate phosphatase (n-C16:0), encoded by AFEMPKIA_03263 or AFEMPKIA_02454.
- Two linked disacharide pentapeptide murein units (uncrosslinked, middle of chain) → D-alanine + Two disacharide linked murein units, pentapeptide crosslinked tetrapeptide (A2pm->D-ala) (middle of chain) in the periplasm. Murein crosslinking transpeptidase 1A:(A2pm->D-ala) (periplasm), encoded by (AFEMPKIA_03082 and AFEMPKIA_03665 and AFEMPKIA_00357) or (AFEMPKIA_03082 and AFEMPKIA_03665 and AFEMPKIA_03602).
- H2O + Two disacharide linked murein units, pentapeptide crosslinked tetrapeptide (A2pm->D-ala) (middle of chain) → D-alanine + Two disacharide linked murein units, tetrapeptide corsslinked tetrapeptide (A2pm->D-ala) (middle of chain) in the periplasm. Murein D,D-carboxypeptidase (murein5px4p) (periplasm), encoded by AFEMPKIA_03085 or AFEMPKIA_00565 or AFEMPKIA_02864 or AFEMPKIA_01765 or AFEMPKIA_03304 or AFEMPKIA_01353.
- H2O + Two disacharide linked murein units, tetrapeptide corsslinked tetrapeptide (A2pm->D-ala) (middle of chain) → Two linked disacharide tetrapeptide murein units (uncrosslinked, middle of chain) in the periplasm. Murein D,D-endopeptidase (murein4px4p) (periplasm), encoded by AFEMPKIA_00565 or AFEMPKIA_01458 or AFEMPKIA_01646 or AFEMPKIA_02122 or AFEMPKIA_01926 or AFEMPKIA_01605 or AFEMPKIA_03304.
- Two linked disacharide tetrapeptide murein units (uncrosslinked, middle of chain) → 2 N-Acetyl-D-glucosamine(anhydrous)N-Acetylmuramyl-tetrapeptide in the periplasm. Murein lytic transglycosylase (murein4p4p) (periplasm), encoded by AFEMPKIA_00791 or AFEMPKIA_03754 or AFEMPKIA_00999 or AFEMPKIA_01120 or AFEMPKIA_02545 or AFEMPKIA_01228 or AFEMPKIA_03506 or AFEMPKIA_02619.
- N-Acetyl-D-glucosamine(anhydrous)N-Acetylmuramyl-tetrapeptide + H2O → L-alanine-D-glutamate-meso-2,6-diaminoheptanedioate-D-alanine + N-Acetyl-D-glucosamine(anhydrous)N-Acetylmuramic acid in the periplasm. N-Acetyl-D-glucosamine(anhydrous)N-Acetylmuramyl-tetrapeptide amidase (periplasm), encoded by AFEMPKIA_00973 or AFEMPKIA_03954 or AFEMPKIA_01348 or AFEMPKIA_02836.
- L-alanine-D-glutamate-meso-2,6-diaminoheptanedioate-D-alanine + H2O → L-alanine-D-glutamate-meso-2,6-diaminoheptanedioate + D-alanine in the periplasm. Tetrapeptide L,D-carboxypeptidase (periplasm), encoded by AFEMPKIA_01605.
- N-Acetyl-D-glucosamine(anhydrous)N-Acetylmuramyl-tetrapeptide + H2O → D-alanine + N-Acetyl-D-glucosamine(anhydrous)N-Acetylmuramyl-tripeptide in the periplasm. N-Acetyl-D-glucosamine(anhydrous)N-Acetylmuramyl-tetrapeptide L,D-carboxypeptidase (periplasmic), encoded by AFEMPKIA_01605.
- N-Acetyl-D-glucosamine(anhydrous)N-Acetylmuramyl-tripeptide + H2O → L-alanine-D-glutamate-meso-2,6-diaminoheptanedioate + N-Acetyl-D-glucosamine(anhydrous)N-Acetylmuramic acid in the periplasm. N-Acetyl-D-glucosamine(anhydrous)N-Acetylmuramyl-tripeptide amidase (periplasm), encoded by AFEMPKIA_03954 or AFEMPKIA_01348 or AFEMPKIA_00973 or AFEMPKIA_02836.
- H2O + Two linked disacharide tetrapeptide murein units (uncrosslinked, middle of chain) → D-alanine + Two linked disacharide tetrapeptide and tripeptide murein units (uncrosslinked, middle of chain) in the periplasm. Murein L,D-carboxypeptidase (murein4p4p) (periplasm), encoded by AFEMPKIA_02778 or AFEMPKIA_01794 or AFEMPKIA_02603 or AFEMPKIA_02098 or AFEMPKIA_02887.
- H2O + Two linked disacharide tetrapeptide and tripeptide murein units (uncrosslinked, middle of chain) → D-alanine + Two linked disacharide tripeptide murein units (uncrosslinked, middle of chain) in the periplasm. Murein L,D-carboxypeptidase (murein4p3p) (periplasm), encoded by AFEMPKIA_02603 or AFEMPKIA_02887 or AFEMPKIA_01794 or AFEMPKIA_02098 or AFEMPKIA_02778.
- Two linked disacharide tripeptide murein units (uncrosslinked, middle of chain) → 2 N-Acetyl-D-glucosamine(anhydrous)N-Acetylmuramyl-tripeptide in the periplasm. Murein lytic transglycosylase (murein3p3p) (periplasm), encoded by AFEMPKIA_03754 or AFEMPKIA_00999 or AFEMPKIA_01120 or AFEMPKIA_02545 or AFEMPKIA_00791 or AFEMPKIA_01228 or AFEMPKIA_03506 or AFEMPKIA_02619.
- Two linked disacharide tetrapeptide and tripeptide murein units (uncrosslinked, middle of chain) → N-Acetyl-D-glucosamine(anhydrous)N-Acetylmuramyl-tripeptide + N-Acetyl-D-glucosamine(anhydrous)N-Acetylmuramyl-tetrapeptide in the periplasm. Murein lytic transglycosylase (murein4p3p) (periplasm), encoded by AFEMPKIA_00791 or AFEMPKIA_03754 or AFEMPKIA_00999 or AFEMPKIA_01120 or AFEMPKIA_02545 or AFEMPKIA_01228 or AFEMPKIA_03506 or AFEMPKIA_02619.
- H2O + Two disacharide linked murein units, pentapeptide crosslinked tetrapeptide (A2pm->D-ala) (middle of chain) → D-alanyl-D-alanine zwitterion + Two disacharide linked murein units, tripeptide crosslinked tetrapeptide (A2pm->D-ala) (middle of chain) in the periplasm. Murein L,D-carboxypeptidase (murein5px4p) (periplasm), encoded by AFEMPKIA_02778 or AFEMPKIA_01794 or AFEMPKIA_02603 or AFEMPKIA_02098 or AFEMPKIA_02887.
- H2O + Two disacharide linked murein units, tripeptide crosslinked tetrapeptide (A2pm->D-ala) (middle of chain) → Two linked disacharide tetrapeptide and tripeptide murein units (uncrosslinked, middle of chain) in the periplasm. Murein D,D-endopeptidase (murein3px4p) (periplasm), encoded by AFEMPKIA_00565 or AFEMPKIA_01458 or AFEMPKIA_01646 or AFEMPKIA_02122 or AFEMPKIA_01926 or AFEMPKIA_01605 or AFEMPKIA_03304.
- H2O + Two disacharide linked murein units, pentapeptide crosslinked tetrapeptide (A2pm->D-ala) (middle of chain) → Two linked disacharide pentapeptide and tetrapeptide murein units (uncrosslinked, middle of chain) in the periplasm. Murein D,D-endopeptidase (murein5px4p) (periplasm), encoded by AFEMPKIA_00565 or AFEMPKIA_01458 or AFEMPKIA_01646 or AFEMPKIA_01605 or AFEMPKIA_03304 or AFEMPKIA_02122 or AFEMPKIA_01926.
- H2O + Two linked disacharide pentapeptide and tetrapeptide murein units (uncrosslinked, middle of chain) → D-alanine + Two linked disacharide tetrapeptide murein units (uncrosslinked, middle of chain) in the periplasm. Murein D,D-carboxypeptidase (murein5p4p) (periplasm), encoded by AFEMPKIA_03085 or AFEMPKIA_00565 or AFEMPKIA_02864 or AFEMPKIA_01765 or AFEMPKIA_01353 or AFEMPKIA_03304.
- Three linked disacharide pentapeptide murein units (uncrosslinked, middle of chain) → 2 D-alanine + Three disacharide linked murein units (pentapeptide crosslinked tetrapeptide (A2pm->D-ala) tetrapeptide corsslinked tetrapeptide (A2pm->D-ala)) (middle of chain) in the periplasm. Murein crosslinking transpeptidase 1A:(A2pm->D-ala) (periplasm), encoded by (AFEMPKIA_03082 and AFEMPKIA_03665 and AFEMPKIA_00357) or (AFEMPKIA_03082 and AFEMPKIA_03665 and AFEMPKIA_03602).
- H2O + Three disacharide linked murein units (pentapeptide crosslinked tetrapeptide (A2pm->D-ala) tetrapeptide corsslinked tetrapeptide (A2pm->D-ala)) (middle of chain) → D-alanine + Three disacharide linked murein units (tetrapeptide crosslinked tetrapeptide (A2pm->D-ala) & tetrapeptide corsslinked tetrapeptide (A2pm->D-ala)) (middle of chain) in the periplasm. Murein D,D-carboxypeptidase (murein5px4px4p) (periplasm), encoded by AFEMPKIA_03085 or AFEMPKIA_00565 or AFEMPKIA_02864 or AFEMPKIA_01765 or AFEMPKIA_01353 or AFEMPKIA_03304.
- H2O + Three disacharide linked murein units (tetrapeptide crosslinked tetrapeptide (A2pm->D-ala) & tetrapeptide corsslinked tetrapeptide (A2pm->D-ala)) (middle of chain) → Three disacharide linked murein units (tetrapeptide crosslinked tetrapeptide (A2pm->D-ala), one uncrosslinked tetrapaptide) (middle of chain) in the periplasm. Murein D,D-endopeptidase (murein4px4px4p) (periplasm), encoded by AFEMPKIA_00565 or AFEMPKIA_01458 or AFEMPKIA_01646 or AFEMPKIA_03304 or AFEMPKIA_01605 or AFEMPKIA_02122 or AFEMPKIA_01926.
- Three disacharide linked murein units (tetrapeptide crosslinked tetrapeptide (A2pm->D-ala), one uncrosslinked tetrapaptide) (middle of chain) → N-Acetyl-D-glucosamine(anhydrous)N-Acetylmuramyl-tetrapeptide + Two disacharide linked murein units, tetrapeptide corsslinked tetrapeptide (A2pm->D-ala) (middle of chain) in the periplasm. Murein lytic transglycosylase (murein4px4p4p) (periplasm), encoded by AFEMPKIA_03754 or AFEMPKIA_00999 or AFEMPKIA_01120 or AFEMPKIA_02545 or AFEMPKIA_00791 or AFEMPKIA_01228 or AFEMPKIA_03506 or AFEMPKIA_02619.
- Two linked disacharide pentapeptide murein units (uncrosslinked, middle of chain) → D-alanyl-D-alanine zwitterion + Two disacharide linked murein units, pentapeptide corsslinked tripeptide (A2pm->A2pm) (middle of chain) in the periplasm. Murein crosslinking transpeptidase 1B:(A2pm->A2pm) (periplasm), encoded by AFEMPKIA_02098 or AFEMPKIA_02778.
- H2O + Two disacharide linked murein units, pentapeptide corsslinked tripeptide (A2pm->A2pm) (middle of chain) → D-alanyl-D-alanine zwitterion + Two disacharide linked murein units, tripeptide crosslinked tripeptide (A2pm->A2pm) (middle of chain) in the periplasm. Murein L,D-carboxypeptidase (murein5px3p) (periplasm), encoded by AFEMPKIA_02778 or AFEMPKIA_01794 or AFEMPKIA_02603 or AFEMPKIA_02098 or AFEMPKIA_02887.
- H2O + Two disacharide linked murein units, tripeptide crosslinked tripeptide (A2pm->A2pm) (middle of chain) → Two linked disacharide tripeptide murein units (uncrosslinked, middle of chain) in the periplasm. Murein L,D-endopeptidase (murein3px3p) (periplasm), encoded by AFEMPKIA_01458.
- H2O + Two disacharide linked murein units, pentapeptide corsslinked tripeptide (A2pm->A2pm) (middle of chain) → Two linked disacharide pentapeptide and tripeptide murein units (uncrosslinked, middle of chain) in the periplasm. Murein L,D-endopeptidase (murein5px3p) (periplasm), encoded by AFEMPKIA_01458.
- H2O + Two linked disacharide pentapeptide and tripeptide murein units (uncrosslinked, middle of chain) → D-alanine + Two linked disacharide tetrapeptide and tripeptide murein units (uncrosslinked, middle of chain) in the periplasm. Murein D,D-carboxypeptidase (murein5p3p) (periplasm), encoded by AFEMPKIA_03085 or AFEMPKIA_00565 or AFEMPKIA_02864 or AFEMPKIA_01765 or AFEMPKIA_01353 or AFEMPKIA_03304.
- Protein disulfide isomerase II (oxidized) + 2 glutathionate(1-) → Protein disulfide isomerase II (reduced) + glutathione disulfide(2-) in the periplasm. DsbC:glutathione thiotransferase, encoded by AFEMPKIA_00866.
- Periplasmic disulfide isomerase/thiol-disulphide oxidase (oxidized) + 2 glutathionate(1-) → Periplasmic disulfide isomerase/thiol-disulphide oxidase (reduced) + glutathione disulfide(2-) in the periplasm. DsbG:glutathione thiotransferase, encoded by AFEMPKIA_03112.
- H2O + Phosphatidylethanolamine (ditetradec-7-enoyl, n-C14:1) → 1-Acyl-sn-glycero-3-phosphoethanolamine (n-C14:1) + hydron + myristoleate in the periplasm. Phospholipase A2 (phosphatidylethanolamine, n-C14:1) (periplasm), encoded by AFEMPKIA_04359.
- 1-Acyl-sn-glycero-3-phosphoethanolamine (n-C14:1) + H2O → glycerophosphatidylethanolamine + hydron + myristoleate in the periplasm. Lysophospholipase L1 (2-acylglycerophosphoethanolamine, n-C14:1) (periplasm), encoded by AFEMPKIA_03187.
- H2O + Phosphatidylethanolamine (dioctadec-11-enoyl, n-C18:1) → 1-Acyl-sn-glycero-3-phosphoethanolamine (n-C18:1) + hydron + oleate in the periplasm. Phospholipase A2 (phosphatidylethanolamine, n-C18:1) (periplasm), encoded by AFEMPKIA_04359.
- 1-Acyl-sn-glycero-3-phosphoethanolamine (n-C18:1) + H2O → glycerophosphatidylethanolamine + hydron + oleate in the periplasm. Lysophospholipase L1 (2-acylglycerophosphoethanolamine, n-C18:1) (periplasm), encoded by AFEMPKIA_03187.
- H2O + Phosphatidylethanolamine (ditetradecanoyl, n-C14:0) → 1-myristoyl-sn-glycero-3-phosphoethanolamine zwitterion + hydron + tetradecanoate in the periplasm. Phospholipase A2 (phosphatidylethanolamine, n-C14:0) (periplasm), encoded by AFEMPKIA_04359.
- H2O + Two linked disacharide pentapeptide murein units (uncrosslinked, middle of chain) → D-alanine + Two linked disacharide pentapeptide and tetrapeptide murein units (uncrosslinked, middle of chain) in the periplasm. Murein D,D-carboxypeptidase (murein5p5p) (periplasm), encoded by AFEMPKIA_03085 or AFEMPKIA_00565 or AFEMPKIA_02864 or AFEMPKIA_01765 or AFEMPKIA_01353 or AFEMPKIA_03304.
- N-Acetyl-D-glucosamine(anhydrous)N-Acetylmuramyl-tetrapeptide + H2O → N-acetyl-D-glucosamine + 1,6-anhydrous-N-Acetylmuramyl-tetrapeptide in the cytosol. N-Acetyl-D-glucosamine(anhydrous)N-Acetylmuramyl-tetrapeptide beta -1,4-N-acetylglucosaminidase, encoded by AFEMPKIA_02609.
- 1,6-anhydrous-N-Acetylmuramyl-tetrapeptide + H2O → D-alanine + 1,6-anhydrous-N-Acetylmuramyl-tripeptide in the cytosol. Anhydrous-N-Acetylmuramyl-tetrapeptide L,D-carboxypeptidase, encoded by AFEMPKIA_02546.
- 1,6-anhydrous-N-Acetylmuramyl-tetrapeptide + H2O → L-alanine-D-glutamate-meso-2,6-diaminoheptanedioate-D-alanine + 1,6-anhydro-N-acetyl-beta-muramate in the cytosol. Anhydrous-N-Acetylmuramyl-tetrapeptide amidase, encoded by AFEMPKIA_03641.
- H2O + Two linked disacharide pentapeptide murein units (uncrosslinked, middle of chain) → D-alanyl-D-alanine zwitterion + Two linked disacharide pentapeptide and tripeptide murein units (uncrosslinked, middle of chain) in the periplasm. Murein L,D-carboxypeptidase (murein5p5p) (periplasm), encoded by AFEMPKIA_02603 or AFEMPKIA_02098 or AFEMPKIA_02887 or AFEMPKIA_02778 or AFEMPKIA_01794.
- H2O + Phosphatidylglycerophosphate (didodecanoyl, n-C12:0) → Phosphatidylglycerol (didodecanoyl, n-C12:0) + phosphate in the periplasm. Phosphatidylglycerol phosphate phosphatase (periplasm, n-C14:0), encoded by AFEMPKIA_03263 or AFEMPKIA_02454.
- H2O + Phosphatidylglycerophosphate (dioctadec-11-enoyl, n-C18:1) → Phosphatidylglycerol (dioctadec-11-enoyl, n-C18:1) + phosphate in the periplasm. Phosphatidylglycerol phosphate phosphatase (periplasm, n-C18:1), encoded by AFEMPKIA_03263 or AFEMPKIA_02454.
- 2-Acyl-sn-glycero-3-phosphoglycerol (n-C14:0) + H2O → sn-glycero-3-phosphoglycerol(1-) + hydron + tetradecanoate in the cytosol. Lysophospholipase L2 (2-acylglycerophosphoglycerol, n-C14:0), encoded by AFEMPKIA_04355.
- 2-Acyl-sn-glycero-3-phosphoglycerol (n-C16:0) + H2O → sn-glycero-3-phosphoglycerol(1-) + hydron + hexadecanoate in the cytosol. Lysophospholipase L2 (2-acylglycerophosphoglycerol, n-C16:0), encoded by AFEMPKIA_04355.
- 2-Acyl-sn-glycero-3-phosphoglycerol (n-C12:0) + H2O → dodecanoate + sn-glycero-3-phosphoglycerol(1-) + hydron in the cytosol. Lysophospholipase L2 (2-acylglycerophosphoglycerol, n-C12:0), encoded by AFEMPKIA_04355.
- (Kdo)2-lipid A(6-) (E. coli) + Phosphatidylethanolamine (dihexadec-9enoyl, n-C16:1) → 1,2-di-palmitoleoyl-2-sn-glycerol + Phosphoethanolamine KDO(2)-lipid (A) in the periplasm. Phosphoethanolamine transferase (c-C16:1), encoded by AFEMPKIA_00191.
- CDP-dipalmitoyl-sn-glycerol(2-) + L-serine → cytidine 5'-monophosphate(2-) + hydron + Phosphatidylserine (dihexadecanoyl, n-C16:0) in the cytosol. Phosphatidylserine syntase (n-C16:0), encoded by AFEMPKIA_01201.
- H2O + Phosphatidylglycerophosphate (dihexadec-9-enoyl, n-C16:1) → Phosphatidylglycerol (dihexadec-9-enoyl, n-C16:1) + phosphate in the periplasm. Phosphatidylglycerol phosphate phosphatase (periplasm, n-C16:1), encoded by AFEMPKIA_03263 or AFEMPKIA_02454.
- H2O + Phosphatidylethanolamine (ditetradec-7-enoyl, n-C14:1) → 2-Acyl-sn-glycero-3-phosphoethanolamine (n-C14:1) + hydron + myristoleate in the periplasm. Phospholipase A1 (phosphatidylethanolamine, n-C14:1) (periplasm), encoded by AFEMPKIA_04359.
- 2-Acyl-sn-glycero-3-phosphoethanolamine (n-C12:0) + H2O → dodecanoate + glycerophosphatidylethanolamine + hydron in the cytosol. Lysophospholipase L2 (2-acylglycerophosphoethanolamine, n-C12:0), encoded by AFEMPKIA_04355.
- H2O + Phosphatidylethanolamine (didodecanoyl, n-C12:0) → PE(12:0/0:0) + dodecanoate + hydron in the periplasm. Phospholipase A2 (phosphatidylethanolamine, n-C12:0) (periplasm), encoded by AFEMPKIA_04359.
- 2-dodecanoyl-sn-glycerol 3-phosphate + H2O → dodecanoate + sn-glycerol 3-phosphate(2-) + 2 hydron in the cytosol. Lysophospholipase L2 (2-acylglycerophosphotidate, n-C12:0), encoded by AFEMPKIA_04355.
- H2O + Phosphatidylethanolamine (dihexadec-9enoyl, n-C16:1) → 1-Acyl-sn-glycero-3-phosphoethanolamine (n-C16:1) + hydron + palmitoleate in the periplasm. Phospholipase A2 (phosphatidylethanolamine, n-C16:1) (periplasm), encoded by AFEMPKIA_04359.
- 1-Acyl-sn-glycero-3-phosphoethanolamine (n-C16:1) + H2O → glycerophosphatidylethanolamine + hydron + palmitoleate in the periplasm. Lysophospholipase L1 (2-acylglycerophosphoethanolamine, n-C16:1) (periplasm), encoded by AFEMPKIA_03187.
- 2-tetradecanoyl-sn-glycerol 3-phosphate + H2O → sn-glycerol 3-phosphate(2-) + 2 hydron + tetradecanoate in the cytosol. Lysophospholipase L2 (2-acylglycerophosphotidate, n-C14:0), encoded by AFEMPKIA_04355.
- 2-hexadecanoyl-sn-glycerol 3-phosphate + H2O → sn-glycerol 3-phosphate(2-) + 2 hydron + hexadecanoate in the cytosol. Lysophospholipase L2 (2-acylglycerophosphotidate, n-C16:0), encoded by AFEMPKIA_04355.
- 2-hexadec-9-enoyl-sn-glycerol 3-phosphate + H2O → sn-glycerol 3-phosphate(2-) + 2 hydron + palmitoleate in the cytosol. Lysophospholipase L2 (2-acylglycerophosphotidate, n-C16:1), encoded by AFEMPKIA_04355.
- 2-octadecanoyl-sn-glycerol 3-phosphate + H2O → sn-glycerol 3-phosphate(2-) + 2 hydron + octadecanoate in the cytosol. Lysophospholipase L2 (2-acylglycerophosphotidate, n-C18:0), encoded by AFEMPKIA_04355.
- 2-octadec-11-enoyl-sn-glycerol 3-phosphate + H2O → sn-glycerol 3-phosphate(2-) + 2 hydron + oleate in the cytosol. Lysophospholipase L2 (2-acylglycerophosphotidate, n-C18:1), encoded by AFEMPKIA_04355.
- GTP(4-) + H2O → Cyclic pyranopterin monophosphate + diphosphate(3-) in the cytosol. Cyclic pyranopterin monophosphate synthase, encoded by AFEMPKIA_02925 and AFEMPKIA_02927.
- ATP(4-) + (R)-lipoic acid → Lipoyl-AMP + diphosphate(3-) in the cytosol. Lipoate-ATP adenylate transferase, encoded by AFEMPKIA_03760.
- Lipoyl-AMP → adenosine 5'-monophosphate(2-) + Lipoate (protein bound) in the cytosol. Lipoyl-adenylate protein ligase, encoded by AFEMPKIA_03760.
- H2O + 1-O-methyl-Beta-D-glucuronate → D-glucopyranuronate + methanol in the cytosol. 1-O-Methyl-Beta-D-glucuronidase, encoded by AFEMPKIA_02161.
- Fe-enterobactin + H2O → 2-3-dihydroxybenzoylserine trimer-Fe-III in the cytosol. Enterochelin Esterase (Fe containing), encoded by AFEMPKIA_03133.
- 2 2-3-dihydroxybenzoylserine trimer-Fe-III + NADPH(4-) → 2 2-3-dihydroxybenzoylserine trimer + 2 iron(2+) + 3 hydron + NADP(3-) in the cytosol. Fe(III)-(2,3-dihydroxybenzoylserine)3 reductase via NADPH, encoded by AFEMPKIA_00678.
- (S)-S-adenosyl-L-methionine + tellurite → S-adenosyl-L-homocysteine zwitterion + methanetelluronate(1-) in the cytosol. tellurite methyltransferase, encoded by AFEMPKIA_02337.
- (2S)-2-hydroxy-3,4-diketopentyl phosphate(2-) → 3-hydroxy-5-phosphonooxypentane-2,4-dione in the cytosol. Phospho-AI-2 isomerase, encoded by AFEMPKIA_02231.
- H2O + Isoprimeverose → D-glucopyranose + D-xylopyranose in the cytosol. ?-D-xyloside xylohydrolase, encoded by AFEMPKIA_00049.
- (Kdo)2-lipid A(6-) (E. coli) + Phosphatidylethanolamine (dioctadec-11-enoyl, n-C18:1) → 1,2-di-[(11Z)-octadecenoyl]glycerol + Phosphoethanolamine KDO(2)-lipid (A) in the periplasm. Phosphoethanolamine transferase (c-C16:1), encoded by AFEMPKIA_00191.
- FMN + H2O → phosphate + riboflavin in the periplasm. Acid phosphatase (FMN), encoded by AFEMPKIA_03296.
- 2-hydroxycyclohepta-1,4,6-triene-1-carboxyl-CoA + H2O → 2-hydroxycyclohepta-1,4,6-triene-1-carboxylate + coenzyme A(4-) in the cytosol. 2-hydroxycyclohepta-1,4,6-triene-1-carboxyl-CoA thioesterase, encoded by AFEMPKIA_02360.
- Ecoli_panGEMs__C16463 + H2O → pGpG(3-) in the cytosol. cyclic bis(3'->5')diguanylate 3'-guanylylhydrolase, encoded by AFEMPKIA_01969 and AFEMPKIA_02870 and AFEMPKIA_01604 and AFEMPKIA_01388 and AFEMPKIA_00211 and AFEMPKIA_04077 and AFEMPKIA_03225 and AFEMPKIA_02573.
- Ecoli_panGEMs__C11478 + (S)-S-adenosyl-L-methionine → Ecoli_panGEMs__C04728 + S-adenosyl-L-homocysteine zwitterion in the cytosol. S-adenosyl-L-methionine:tRNA 5-(aminomethyl)-2-thiouridylate N-methyltransferase, encoded by AFEMPKIA_01462.
- Ecoli_panGEMs__cph4 → 7-carboxylato-7-deazaguanine + Ecoli_panGEMs__nh4 in the cytosol. 6-carboxy-5,6,7,8-tetrahydropterin ammonia-lyase, encoded by AFEMPKIA_01036.
- Ecoli_panGEMs__acoa + L-glutamine → Ecoli_panGEMs__C02716 + coenzyme A(4-) in the cytosol. acyl-CoA:L-glutamine N-acyltransferase, encoded by AFEMPKIA_00945.
- Ecoli_panGEMs__C22293 + H2O → acetate + cytidine in the cytosol. N4-acetylcytidine amidohydrolase, encoded by AFEMPKIA_00859.
- Ecoli_panGEMs__C03798 → Ecoli_panGEMs__C03633 in the cytosol. peptidylproline cis-trans-isomerase, encoded by AFEMPKIA_00406 and AFEMPKIA_00389 and AFEMPKIA_04405 and AFEMPKIA_03914 and AFEMPKIA_03719 and AFEMPKIA_03163.
- 2 Ecoli_panGEMs__focytcc553 + Ecoli_panGEMs__h2o2 → 2 Ecoli_panGEMs__ficytc + 2 H2O in the cytosol. ferrocytochrome-c:hydrogen-peroxide oxidoreductase, encoded by AFEMPKIA_00222.
- Ecoli_panGEMs__C21171 + H2O → Ecoli_panGEMs__C08362 + Ecoli_panGEMs__C21172 in the cytosol. [Wnt]-O-(9Z)-hexadec-9-enoyl-L-serine acylhydrolase, encoded by AFEMPKIA_03933 and AFEMPKIA_03034.
- Ecoli_panGEMs__G10599 + Ecoli_panGEMs__G10618 → Ecoli_panGEMs__G00008 + Ecoli_panGEMs__G10622 in the cytosol. dolichyl beta-D-glucosyl-phosphate:alpha-D-Glc-(1->3)-alpha-D-Glc-(1->3)-alpha-D-Man-(1->2)-alpha-D-Man-(1->2)-alpha-D-Man-(1->3)-[alpha-D-Man-(1->2)-alpha-D-Man-(1->3)-[alpha-D-Man-(1->2)-alpha-D-Man-(1->6)]-alpha-D-Man-(1->6)]-beta-D-Man-(1->4)-beta-D-GlcNAc-(1->4)-alpha-D-GlcNAc-diphosphodolichol alpha-1,2-glucosyltransferase (configuration-retaining), encoded by AFEMPKIA_03313.
- Ecoli_panGEMs__cdpdag_cho + Ecoli_panGEMs__pglyc_cho → Ecoli_panGEMs__clpn_cho + cytidine 5'-monophosphate(2-) in the cytosol. CDP-diacylglycerol:phosphatidylglycerol diacylglycerolphosphotransferase (CMP-forming), encoded by AFEMPKIA_02668.
- glutathionate(1-) → Ecoli_panGEMs__5oxpro + L-cysteinylglycine zwitterion in the cytosol. glutathione gamma-glutamyl cyclotransferase (5-oxo-L-proline producing), encoded by AFEMPKIA_02516.
- Ecoli_panGEMs__C11516 + H2O → Ecoli_panGEMs__manglyc + phosphate in the cytosol. 2-O-(alpha-D-mannosyl)-3-phosphoglycerate phosphohydrolase, encoded by AFEMPKIA_01829.
- iron(3+) + Ferrichrome minus Fe(III) → Ferrichrome in the extracellular space. Ferrichrome Fe(III)-loading reaction (spontaneous), spontaneous (no gene).
- aerobactinate(3-) + iron(3+) → Aerobactin in the extracellular space. Aerobactin Fe-loading reaction (spontaneous), spontaneous (no gene).
- iron(3+) + Ferroxamine minus Fe(3) → Generic ferrioxamine-Fe-III in the extracellular space. Ferroxamine Fe3-loading reaction (spontaneous), spontaneous (no gene).
- enterobactin + iron(3+) → Fe-enterobactin in the extracellular space. Enterobactin Fe(III) binding (spontaneous), spontaneous (no gene).
- iron(3+) + Fe(III)hydoxamate, unloaded → Fe(III)hydroxamate in the extracellular space. Fe(III) hydroxamate Fe-loading reaction (spontaneaous), spontaneous (no gene).
- Coprogen unloaded (no Fe(III)) + iron(3+) → Coprogen in the extracellular space. Coprogen Fe-loading reaction (spontaneaous), spontaneous (no gene).
- 2 citrate(3-) + iron(3+) → Fe(III)dicitrate in the extracellular space. Dicitrate Fe(III) binding (spontaneous), spontaneous (no gene).
- 2 O16 antigen undecaprenyl diphosphate → hydron + (O16 antigen)x2 undecaprenyl diphosphate + ditrans,polycis-undecaprenyl diphosphate(3-) in the periplasm. O16 antigen polymerase (periplasm), encoded by GAP.
- (O16 antigen)x2 undecaprenyl diphosphate + O16 antigen undecaprenyl diphosphate → hydron + (O16 antigen)x3 undecaprenyl diphosphate + ditrans,polycis-undecaprenyl diphosphate(3-) in the periplasm. O16 antigen polymerase (periplasm), encoded by GAP.
- (O16 antigen)x3 undecaprenyl diphosphate + O16 antigen undecaprenyl diphosphate → hydron + (O16 antigen)x4 undecaprenyl diphosphate + ditrans,polycis-undecaprenyl diphosphate(3-) in the periplasm. O16 antigen polymerase (periplasm), encoded by GAP.
- Core oligosaccharide lipid A + (O16 antigen)x4 undecaprenyl diphosphate → hydron + (O16 antigen)x4 core oligosaccharide lipid A + ditrans,polycis-undecaprenyl diphosphate(3-) in the periplasm. O16 anitgen (x4) ligase (periplasm), encoded by GAP.
- citrate(3-) ⇌ cis-aconitate(3-) + H2O in the cytosol. aconitase (half-reaction A, Citrate hydro-lyase), encoded by AFEMPKIA_03633 or AFEMPKIA_02456.
- 2 Fe-enterobactin + NADPH(4-) → 2 enterobactin + 2 iron(2+) + hydron + NADP(3-) in the cytosol. Fe-enterobactin reduction via nadph, encoded by AFEMPKIA_00678.
- 2 Fe(III)dicitrate + NADPH(4-) → 4 citrate(3-) + 2 iron(2+) + hydron + NADP(3-) in the cytosol. Ferric-dicitrate reductase via nadph, encoded by AFEMPKIA_00678.